Organism: Escherichia coli (strain SE11)
Category: Metabolite Pathway / Metabolic

Description
Phospholipids are membrane components in E. coli. The major phospholipids of E. coli are phosphatidylethanolamine, phosphatidylglycerol, and cardiolipin. All phospholipids contain sn-glycerol-3-phosphate esterified with fatty acids at the sn-1 and sn-2 positions. The reaction starts from a glycerone phosphate (dihydroxyacetone phosphate) produced in glycolysis. The glycerone phosphate is transformed into an sn-glycerol 3-phosphate (glycerol 3 phosphate) by NADPH-driven glycerol-3-phosphate dehydrogenase. sn-Glycerol 3-phosphate is transformed to a 1-acyl-sn-glycerol 3-phosphate (lysophosphatidic acid). This can be achieved by an sn-glycerol-3-phosphate acyltransferase that interacts either with a long-chain acyl-CoA or with an acyl-[acp]. The 1-acyl-sn-glycerol 3-phosphate is transformed into a 1,2-diacyl-sn-glycerol 3-phosphate (phosphatidic acid) through a 1-acylglycerol-3-phosphate O-acyltransferase. This compound is then converted into a CPD-diacylglycerol through a CTP phosphatidate cytididyltransferase. CPD-diacylglycerol can be transformed either into an L-1-phosphatidylserine or an L-1-phosphatidylglycerol-phosphate through a phosphatidylserine synthase or a phosphatidylglycerophosphate synthase, respectively. The L-1-phosphatidylserine transforms into L-1-phosphatidylethanolamine through a phosphatidylserine decarboxylase. On the other hand, L-1-phosphatidylglycerol-phosphate gets transformed into an L-1-phosphatidyl-glycerol through a phosphatidylglycerophosphatase. These 2 products combine to produce a cardiolipin and an ethanolamine. The L-1 phosphatidyl-glycerol can also interact with cardiolipin synthase resulting in a glycerol and a cardiolipin.

References
PMID 8041620, PMID 9278503, PMID 16738553, PMID 10074094, PMID 6251087, PMID 6997313, PMID 1557036, PMID 2995358, PMID 2002065, PMID 9205837, PMID 3042771, PMID 7610040, PMID 3003065, PMID 8195097, PMID 9097040, PMID 2846511, PMID 8940025

Pathway: Phospholipid Biosynthesis CL(14:0/12:0/14:0/12:0) (SMP0576817)